One carbon pool by folate in Escherichia coli
Subsystem of Escherichia_coli_str__K-12_substr__MG1655_SEED_model (Waschina/gapseqEval), a genome-scale metabolic model of Escherichia coli. It holds 10 reactions and 7 genes.
The model file names no subsystems; reactions are grouped by the subsystem or pathway that their identifiers have in BiGG, VMH, KEGG or MetaCyc, so a group may be only a fragment of its pathway.

reaction | equation | compartment | EC | gene rule | PMID
rxn00910_c0: 5-methyltetrahydrofolate:NADP+ oxidoreductase | NADP + 5-Methyltetrahydrofolate <-> NADPH + H+ + 5-10-Methylenetetrahydrofolate | cytosol_0 | 1.5.1.20 | fig|511145.696.peg.4424 | -
rxn00907_c0: 5,10-methylenetetrahydrofolate:NADP+ oxidoreductase | NADP + 5-10-Methylenetetrahydrofolate <-> NADPH + 5-10-Methenyltetrahydrofolate | cytosol_0 | 1.5.1.5 | fig|511145.696.peg.3376 and fig|511145.696.peg.3376 | -
rxn01211_c0: 5,10-Methenyltetrahydrofolate 5-hydrolase(decyclizing) | H2O + 5-10-Methenyltetrahydrofolate <-> H+ + 10-Formyltetrahydrofolate | cytosol_0 | 3.5.4.9 | fig|511145.696.peg.3376 and fig|511145.696.peg.3376 | -
rxn03005_c0: rxn03005 | 2 H+ + Tetrahydrofolate + N-Formyl-GAR <-> H2O + 5-10-Methenyltetrahydrofolate + GAR | cytosol_0 | 2.1.2.2 | fig|511145.696.peg.1268 | -
rxn01652_c0: S Aminomethyldihydrolipoylprotein 6S tetrahydrofolate aminomethyltransferase ammonia forming | H2O + 5-10-Methenyltetrahydrofolate <-> H+ + 5-Formyltetrahydrofolate | cytosol_0 | 2.1.2.10 | fig|511145.696.peg.1268 | -
rxn02283_c0: 5-Formyltetrahydrofolate:L-glutamate N-formiminotransferase | L-Glutamate + 5-Formyltetrahydrofolate <-> H+ + Tetrahydrofolate + N-Formyl-L-glutamate | cytosol_0 | 2.1.2.5 | fig|511145.696.peg.454 | -
rxn00686_c0: 5,6,7,8-Tetrahydrofolate:NADP+ oxidoreductase | NADP + Tetrahydrofolate <-> NADPH + H+ + Dihydrofolate | cytosol_0 | 1.5.1.3 | fig|511145.696.peg.2221 or fig|511145.696.peg.3877 | -
rxn01602_c0: Dihydrofolate:NADP+ oxidoreductase | NADP + Dihydrofolate <-> NADPH + H+ + Folate | cytosol_0 | 1.5.1.3 | fig|511145.696.peg.2221 or fig|511145.696.peg.3877 | -
rxn01653_c0: 5-Formyltetrahydrofolate cyclo-ligase (ADP-forming) | ATP + 5-Formyltetrahydrofolate -> ADP + Phosphate + 5-10-Methenyltetrahydrofolate | cytosol_0 | 6.3.3.2 | fig|511145.696.peg.839 | -
rxn04954_c0: 5-methyltetrahydrofolate:NAD+ oxidoreductase | NAD + 5-Methyltetrahydrofolate <-> NADH + H+ + 5-10-Methylenetetrahydrofolate | cytosol_0 | 1.5.1.20 | fig|511145.696.peg.4424 | -